A KEGG organism pathway
Organism: Burkholderia cepacia GG4 (Prokaryotes > Bacteria > Betaproteobacteria > Burkholderia) (part 7 of 10)
Genes are placed on KEGG's reference pathway by orthology. The organism may not use every step.

## Further reactions
Malonyl-[acyl-carrier protein] + Hexadecanoyl-[acp] <=> 3-Oxostearoyl-[acp]. Hexadecanoyl-[acp] + Malonyl-[acyl-carrier protein] <=> 3-Oxostearoyl-[acp] + Acyl-carrier protein + CO2 (R07762, EC 2.3.1.179, 2.3.1.41). Catalysed by 3-oxoacyl-[acyl-carrier-protein] synthase I: GEM_0675; 3-oxoacyl-[acyl-carrier-protein] synthase II: GEM_2394.
3-Oxostearoyl-[acp] <=> (3R)-3-Hydroxyoctadecanoyl-[acyl-carrier protein]. 3-Oxostearoyl-[acp] + NADPH + H+ <=> (3R)-3-Hydroxyoctadecanoyl-[acyl-carrier protein] + NADP+ (R07763, EC 1.1.1.100). Catalysed by 3-oxoacyl-[acyl-carrier protein] reductase: GEM_0683, GEM_1011, GEM_1118, GEM_2012, GEM_2396, GEM_3660, GEM_4091, GEM_4103, GEM_4971, GEM_5772.
(3R)-3-Hydroxyoctadecanoyl-[acyl-carrier protein] <=> (2E)-Octadecenoyl-[acp]. (3R)-3-Hydroxyoctadecanoyl-[acyl-carrier protein] <=> (2E)-Octadecenoyl-[acp] + H2O (R07764, EC 2.3.1.-, 4.2.1.-). Catalysed by 3-hydroxyacyl-[acyl-carrier-protein] dehydratase: GEM_1432.
Retinol <=> Retinal. Retinol + NAD+ <=> Retinal + NADH + H+ (R02124, EC 1.1.1.1). Catalysed by alcohol dehydrogenase: GEM_1655, GEM_4746.
CoA <=> Acyl-carrier protein. CoA + Apo-[acyl-carrier protein] <=> Adenosine 3',5'-bisphosphate + Acyl-carrier protein (R01625, EC 2.7.8.7, 2.7.8.-). Catalysed by holo-[acyl-carrier protein] synthase: GEM_2381; 4'-phosphopantetheinyl transferase: GEM_1248.
Acetoacetyl-CoA <=> Acetoacetate. Succinyl-CoA + Acetoacetate <=> Succinate + Acetoacetyl-CoA (R00410, EC 2.8.3.5). Catalysed by 3-oxoacid CoA-transferase subunit A: GEM_1963; 3-oxoacid CoA-transferase subunit B: GEM_1962.
Acetoacetyl-CoA <=> Acetoacetate. ATP + Acetoacetate + CoA <=> AMP + Diphosphate + Acetoacetyl-CoA (R01357, EC 6.2.1.16). Catalysed by acetoacetyl-CoA synthetase: GEM_3544.
Acetoacetyl-CoA <=> (S)-3-Hydroxybutanoyl-CoA. (S)-3-Hydroxybutanoyl-CoA + NADP+ <=> Acetoacetyl-CoA + NADPH + H+ (R01976, EC 1.1.1.157). Catalysed by 3-hydroxybutyryl-CoA dehydrogenase: GEM_3929.
(S)-3-Hydroxybutanoyl-CoA <=> (R)-3-Hydroxybutanoyl-CoA (R03276, EC 5.1.2.3). Catalysed by 3-hydroxyacyl-CoA dehydrogenase / enoyl-CoA hydratase / 3-hydroxybutyryl-CoA epimerase / enoyl-CoA isomerase: GEM_4690.
(R)-3-Hydroxybutanoyl-CoA <=> Poly-beta-hydroxybutyrate. n (R)-3-Hydroxybutanoyl-CoA <=> Poly-beta-hydroxybutyrate + n CoA (R04254, EC 2.3.1.304). Catalysed by poly[(R)-3-hydroxyalkanoate] polymerase subunit PhaC: GEM_1635.
Poly-beta-hydroxybutyrate <=> (R)-3-((R)-3-Hydroxybutanoyloxy)butanoate. Poly-beta-hydroxybutyrate + H2O <=> Poly[(R)-3-hydroxybutanoate]x + (R)-3-((R)-3-Hydroxybutanoyloxy)butanoate (R05118, EC 3.1.1.75). Catalysed by poly(3-hydroxybutyrate) depolymerase: GEM_1082, GEM_3607, GEM_5032.
(R)-3-((R)-3-Hydroxybutanoyloxy)butanoate <=> (R)-3-Hydroxybutanoate. (R)-3-((R)-3-Hydroxybutanoyloxy)butanoate + H2O <=> 2 (R)-3-Hydroxybutanoate (R00048, EC 3.1.1.22). Catalysed by hydroxybutyrate-dimer hydrolase: GEM_2689.
Crotonoyl-CoA <=> Butanoyl-CoA. Butanoyl-CoA + NAD+ <=> Crotonoyl-CoA + NADH + H+ (R01171, EC 1.3.1.44). Catalysed by enoyl-[acyl-carrier protein] reductase / trans-2-enoyl-CoA reductase (NAD+): GEM_5745.
3-Oxopropanoate <=> beta-Alanine. L-Alanine + 3-Oxopropanoate <=> Pyruvate + beta-Alanine (R00907, EC 2.6.1.18). Catalysed by beta-alanine--pyruvate transaminase: GEM_4311.
3-Oxopropanoate <=> beta-Alanine. beta-Alanine + 2-Oxoglutarate <=> 3-Oxopropanoate + L-Glutamate (R00908, EC 2.6.1.19). Catalysed by 4-aminobutyrate aminotransferase: GEM_5847.
Propanoyl-CoA <=> (S)-Methylmalonyl-CoA. (S)-Methylmalonyl-CoA <=> Propanoyl-CoA + CO2 (R00923, EC 4.1.1.-). Catalysed by methylmalonyl-CoA decarboxylase: GEM_2591.
Propanoyl-CoA <=> 2-Methylacetoacetyl-CoA. Propanoyl-CoA + Acetyl-CoA <=> CoA + 2-Methylacetoacetyl-CoA (R00927, EC 2.3.1.16). Catalysed by acetyl-CoA acyltransferase: GEM_1523, GEM_4087, GEM_4093, GEM_4665, GEM_0722.
Propanoyl-CoA <=> Enzyme N6-(S-propyldihydrolipoyl)lysine. Propanoyl-CoA + Enzyme N6-(dihydrolipoyl)lysine <=> CoA + Enzyme N6-(S-propyldihydrolipoyl)lysine (R10998, EC 2.3.1.168). Catalysed by 2-oxoisovalerate dehydrogenase E2 component (dihydrolipoyl transacylase): GEM_2215.
2-Chloro-3-oxoadipate <=> 2,5-Dichloro-4-oxohex-2-enedioate. 2,5-Dichloro-4-oxohex-2-enedioate + 2 NADH + 2 H+ <=> 2-Chloro-3-oxoadipate + Hydrochloric acid + 2 NAD+ (R06848, EC 1.3.1.32). Catalysed by maleylacetate reductase: GEM_4965, GEM_5253.
2,5-Dichloro-4-oxohex-2-enedioate <=> 2,5-Dichloro-carboxymethylenebut-2-en-4-olide. 2,5-Dichloro-carboxymethylenebut-2-en-4-olide + H2O <=> 2,5-Dichloro-4-oxohex-2-enedioate (R06835, EC 3.1.1.45). Catalysed by carboxymethylenebutenolidase: GEM_4876.
Fumarate <=> L-Aspartate. L-Aspartate <=> Fumarate + Ammonia (R00490, EC 4.3.1.1). Catalysed by aspartate ammonia-lyase: GEM_4572.
L-Glutamate <=> L-Glutamine. L-Glutamine + H2O <=> L-Glutamate + Ammonia (R00256, EC 3.5.1.2, 6.3.5.5). Catalysed by glutaminase: GEM_3501; carbamoyl-phosphate synthase large subunit: GEM_2162; carbamoyl-phosphate synthase small subunit: GEM_2164.
L-Glutamate <=> D-Glutamate (R00260, EC 5.1.1.3). Catalysed by glutamate racemase: GEM_1219, GEM_1262.
2-Oxoglutarate <=> L-Glutamate. 2 L-Glutamate + NADP+ <=> L-Glutamine + 2-Oxoglutarate + NADPH + H+ (R00114, EC 1.4.1.13). Catalysed by glutamate synthase (NADPH) large chain: GEM_3119; glutamate synthase (NADPH) small chain: GEM_3118.
L-Glutamate <=> (S)-1-Pyrroline-5-carboxylate. (S)-1-Pyrroline-5-carboxylate + NAD+ + 2 H2O <=> L-Glutamate + NADH + H+ (R00707, EC 1.2.1.88). Catalysed by 1-pyrroline-5-carboxylate dehydrogenase: GEM_4708; RHH-type transcriptional regulator, proline utilization regulon repressor / proline dehydrogenase / delta 1-pyrroline-5-carboxylate dehydrogenase: GEM_0108, GEM_4704.
2-Oxoglutarate <=> L-Glutamate. L-Glutamate + NAD+ + H2O <=> 2-Oxoglutarate + Ammonia + NADH + H+ (R00243, EC 1.4.1.2, 1.4.1.3). Catalysed by glutamate dehydrogenase (NAD(P)+): GEM_2853; glutamate dehydrogenase: GEM_3792.
Glyoxylate <=> 2-Hydroxy-3-oxopropanoate. 2 Glyoxylate <=> 2-Hydroxy-3-oxopropanoate + CO2 (R00013, EC 4.1.1.47). Catalysed by tartronate-semialdehyde synthase: GEM_1547.
2-Hydroxy-3-oxopropanoate <=> 2-Dehydro-3-deoxy-D-glucarate. 2-Hydroxy-3-oxopropanoate + Pyruvate <=> 2-Dehydro-3-deoxy-D-glucarate (R03277, EC 4.1.2.20). Catalysed by 2-dehydro-3-deoxyglucarate aldolase: GEM_0319.
Glyoxylate <=> Glycolate. Glycolate + NADP+ <=> Glyoxylate + NADPH + H+ (R00465, EC 1.1.1.79). Catalysed by glyoxylate/hydroxypyruvate/2-ketogluconate reductase: GEM_1682, GEM_2415; glyoxylate/hydroxypyruvate reductase: GEM_0482.
L-erythro-4-Hydroxyglutamate <=> L-1-Pyrroline-3-hydroxy-5-carboxylate. L-1-Pyrroline-3-hydroxy-5-carboxylate + NAD+ + 2 H2O <=> L-erythro-4-Hydroxyglutamate + NADH + H+ (R04444, EC 1.2.1.88). Catalysed by 1-pyrroline-5-carboxylate dehydrogenase: GEM_4708; RHH-type transcriptional regulator, proline utilization regulon repressor / proline dehydrogenase / delta 1-pyrroline-5-carboxylate dehydrogenase: GEM_0108, GEM_4704.
L-erythro-4-Hydroxyglutamate <=> L-1-Pyrroline-3-hydroxy-5-carboxylate. L-1-Pyrroline-3-hydroxy-5-carboxylate + NADP+ + 2 H2O <=> L-erythro-4-Hydroxyglutamate + NADPH + H+ (R04445, EC 1.2.1.88). Catalysed by 1-pyrroline-5-carboxylate dehydrogenase: GEM_4708; RHH-type transcriptional regulator, proline utilization regulon repressor / proline dehydrogenase / delta 1-pyrroline-5-carboxylate dehydrogenase: GEM_0108, GEM_4704.
L-erythro-4-Hydroxyglutamate <=> L-4-Hydroxyglutamate semialdehyde. L-erythro-4-Hydroxyglutamate + NADH + H+ <=> L-4-Hydroxyglutamate semialdehyde + NAD+ + H2O (R05051, EC 1.2.1.88). Catalysed by 1-pyrroline-5-carboxylate dehydrogenase: GEM_4708; RHH-type transcriptional regulator, proline utilization regulon repressor / proline dehydrogenase / delta 1-pyrroline-5-carboxylate dehydrogenase: GEM_0108, GEM_4704.
(4R)-4-Hydroxy-2-oxoglutarate <=> L-erythro-4-Hydroxyglutamate. D-Aspartate + (4R)-4-Hydroxy-2-oxoglutarate <=> Oxaloacetate + L-erythro-4-Hydroxyglutamate (R05053, EC 2.6.1.21). Catalysed by D-alanine transaminase: GEM_0544.
Glyoxylate <=> Glycolate. Glycolate + Acceptor <=> Glyoxylate + Reduced acceptor (R00476, EC 1.1.99.14). Catalysed by glycolate dehydrogenase FAD-linked subunit: GEM_2792, GEM_5594; glycolate dehydrogenase FAD-binding subunit: GEM_2793, GEM_5593; glycolate dehydrogenase iron-sulfur subunit: GEM_2794, GEM_5592.
Glycolaldehyde <=> Glycolate. Glycolaldehyde + NAD+ + H2O <=> Glycolate + NADH + H+ (R01333, EC 1.2.1.21). Catalysed by lactaldehyde dehydrogenase / glycolaldehyde dehydrogenase: GEM_5813.
Pyridoxine <=> Pyridoxine phosphate. ATP + Pyridoxine <=> ADP + Pyridoxine phosphate (R01909, EC 2.7.1.35). Catalysed by pyridoxine kinase: GEM_2346.
Pyridoxine <=> Pyridoxine phosphate. Pyridoxine + Orthophosphate <=> Pyridoxine phosphate + H2O (R01911, EC 3.1.3.74). Catalysed by sugar-phosphatase / pyridoxal phosphatase: GEM_0153.
Hydroxypyruvate <=> 2-Hydroxy-3-oxopropanoate (R01394, EC 5.3.1.22). Catalysed by hydroxypyruvate isomerase: GEM_1546.
Glycine <=> L-2-Amino-3-oxobutanoic acid. Acetyl-CoA + Glycine <=> CoA + L-2-Amino-3-oxobutanoic acid (R00371, EC 2.3.1.29). Catalysed by glycine C-acetyltransferase: GEM_5561.
Glycine <=> L-Threonine. L-Threonine <=> Glycine + Acetaldehyde (R00751, EC 4.1.2.48). Catalysed by threonine aldolase: GEM_5728.
L-Threonine <=> L-2-Amino-3-oxobutanoic acid. L-Threonine + NAD+ <=> L-2-Amino-3-oxobutanoic acid + NADH + H+ (R01465, EC 1.1.1.103). Catalysed by threonine 3-dehydrogenase: GEM_5560.
Ammonia <=> Hydroxylamine. Ammonia + NAD+ + H2O <=> Hydroxylamine + NADH + H+ (R00143, EC 1.7.99.1). Catalysed by hydroxylamine reductase: GEM_3779.
alpha-Aminopropiononitrile <=> Alanine. alpha-Aminopropiononitrile + 2 H2O <=> Alanine + Ammonia (R03542, EC 3.5.5.1). Catalysed by nitrilase: GEM_2822.
gamma-Amino-gamma-cyanobutanoate <=> Glutamate. gamma-Amino-gamma-cyanobutanoate + 2 H2O <=> Glutamate + Ammonia (R01887, EC 3.5.5.1). Catalysed by nitrilase: GEM_2822.
L-Aspartate <=> D-Aspartate (R00491, EC 5.1.1.13). Catalysed by aspartate racemase: GEM_2251, GEM_4526.
Pyruvate <=> (S)-Lactate. (S)-Lactate + 2 Ferricytochrome c <=> Pyruvate + 2 Ferrocytochrome c + 2 H+ (R00196, EC 1.1.2.3). Catalysed by L-lactate dehydrogenase (cytochrome): GEM_5807.
Acetate <=> Acetyl-CoA. ATP + Acetate + CoA <=> ADP + Acetyl-CoA + Orthophosphate (R00229, EC 6.2.1.13). Catalysed by acetate---CoA ligase (ADP-forming): GEM_4565, GEM_4723.
Acetate <=> Acetyl adenylate. ATP + Acetate <=> Diphosphate + Acetyl adenylate (R00316, EC 6.2.1.1). Catalysed by acetyl-CoA synthetase: GEM_1224, GEM_2137, GEM_3469.
Acetyl adenylate <=> Acetyl-CoA. Acetyl adenylate + CoA <=> AMP + Acetyl-CoA (R00236, EC 6.2.1.1). Catalysed by acetyl-CoA synthetase: GEM_1224, GEM_2137, GEM_3469.
Acetaldehyde <=> Acetate. Acetaldehyde + NAD+ + H2O <=> Acetate + NADH + H+ (R00710, EC 1.2.1.3). Catalysed by aldehyde dehydrogenase (NAD+): GEM_1012, GEM_1658, GEM_3210, GEM_4717, GEM_5254.
Acetaldehyde <=> Acetate. Acetaldehyde + NADP+ + H2O <=> Acetate + NADPH + H+ (R00711, EC 1.2.1.-). Catalysed by aldehyde dehydrogenase: GEM_0125.
Phosphonoacetaldehyde <=> Phosphonoacetate. Phosphonoacetaldehyde + NAD+ + H2O <=> Phosphonoacetate + NADH + H+ (R04251, EC 1.2.1.-). Catalysed by phosphonoacetaldehyde dehydrogenase: GEM_0291, GEM_5902.
Phosphonoacetate <=> Acetate. Phosphonoacetate + H2O <=> Acetate + Orthophosphate (R00318, EC 3.11.1.2). Catalysed by phosphonoacetate hydrolase: GEM_0290, GEM_5901.
(R)-Lactate <=> Methylglyoxal. (R)-Lactate <=> Methylglyoxal + H2O (R09796, EC 4.2.1.130). Catalysed by D-lactate dehydratase / protein deglycase: GEM_5453.
Methylglyoxal <=> Pyruvate. Methylglyoxal + NAD+ + H2O <=> Pyruvate + NADH + H+ (R00203, EC 1.2.1.22). Catalysed by lactaldehyde dehydrogenase / glycolaldehyde dehydrogenase: GEM_5813.
Pyruvate <=> (R)-Lactate. (R)-Lactate + 2 Ferricytochrome c <=> Pyruvate + 2 Ferrocytochrome c + 2 H+ (R00197, EC 1.1.2.4). Catalysed by D-lactate dehydrogenase (cytochrome): GEM_2791.
Acetyl phosphate <=> Acetate. Acetyl phosphate + H2O <=> Acetate + Orthophosphate (R00317, EC 3.6.1.7). Catalysed by acylphosphatase: GEM_5672.
Pyruvate <=> Acetyl-CoA. Pyruvate + CoA + NAD+ <=> Acetyl-CoA + CO2 + NADH + H+ (R00209, EC 1.2.1.104). Catalysed by pyruvate dehydrogenase E1 component: GEM_1291, GEM_5342; dihydrolipoyl dehydrogenase: GEM_1293, GEM_1923, GEM_2214; pyruvate dehydrogenase E2 component (dihydrolipoyllysine-residue acetyltransferase): GEM_1292, GEM_1587.
Pyruvate <=> (R)-Lactate. (R)-Lactate + NAD+ <=> Pyruvate + NADH + H+ (R00704, EC 1.1.1.28). Catalysed by D-lactate dehydrogenase: GEM_2703.
Pyruvate <=> L-Cysteine. L-Cysteine + H2O <=> Hydrogen sulfide + Pyruvate + Ammonia (R00782, EC 4.4.1.13). Catalysed by cysteine-S-conjugate beta-lyase: GEM_1643, GEM_3592; cysteine-S-conjugate beta-lyase: GEM_4752, GEM_5803.
L-Cystine <=> Thiocysteine. L-Cystine + H2O <=> Pyruvate + Ammonia + Thiocysteine (R02408, EC 4.4.1.13). Catalysed by cysteine-S-conjugate beta-lyase: GEM_1643, GEM_3592; cysteine-S-conjugate beta-lyase: GEM_4752, GEM_5803.
Pyruvate <=> D-Alanine. D-Alanine + 2-Oxoglutarate <=> Pyruvate + D-Glutamate (R01148, EC 2.6.1.21). Catalysed by D-alanine transaminase: GEM_0544.
D-Alanine <=> D-Alanyl-D-alanine. ATP + 2 D-Alanine <=> ADP + Orthophosphate + D-Alanyl-D-alanine (R01150, EC 6.3.2.4). Catalysed by D-alanine-D-alanine ligase: GEM_2957.
Pyruvate <=> D-Alanine. D-Amino acid + Pyruvate <=> 2-Oxo acid + D-Alanine (R01344, EC 2.6.1.21). Catalysed by D-alanine transaminase: GEM_0544.
Pyruvate <=> Mercaptopyruvate. Mercaptopyruvate + Thioredoxin <=> Hydrogen sulfide + Pyruvate + Thioredoxin disulfide (R03105, EC 2.8.1.2). Catalysed by thiosulfate/3-mercaptopyruvate sulfurtransferase: GEM_4875.
L-Cysteine <=> D-Cysteine (R00903, EC 5.1.1.10). Catalysed by amino-acid racemase: GEM_1285.
Pyruvate <=> Acetate. Pyruvate + Ubiquinone + H2O <=> Acetate + Ubiquinol + CO2 (R03145, EC 1.2.5.1). Catalysed by pyruvate dehydrogenase (quinone): GEM_5340.
L-Cysteine + [Enzyme]-cysteine <=> [Enzyme]-S-sulfanylcysteine. [Enzyme]-cysteine + L-Cysteine <=> [Enzyme]-S-sulfanylcysteine + L-Alanine (R07460, EC 2.8.1.7). Catalysed by cysteine desulfurase: GEM_1302, GEM_5260.
Phosphoenolpyruvate <=> Pyruvate. Nucleoside triphosphate + Pyruvate <=> NDP + Phosphoenolpyruvate (R02320, EC 2.7.1.40). Catalysed by pyruvate kinase: GEM_0806.
Oxaloacetate <=> L-Aspartate. L-Aspartate + H2O + Oxygen <=> Oxaloacetate + Ammonia + Hydrogen peroxide (R00357, EC 1.4.3.16). Catalysed by L-aspartate oxidase: GEM_0926.
Glyoxylate <=> Glycolate. Glycolate + NAD+ <=> Glyoxylate + NADH + H+ (R00717, EC 1.1.1.29). Catalysed by glycerate dehydrogenase: GEM_1718.
2-Oxoglutarate <=> Succinyl-CoA. 2-Oxoglutarate + CoA + NAD+ <=> Succinyl-CoA + CO2 + NADH + H+ (R08549, EC 1.2.1.105). Catalysed by 2-oxoglutarate dehydrogenase E1 component: GEM_1925; dihydrolipoyl dehydrogenase: GEM_1293, GEM_1923, GEM_2214; 2-oxoglutarate dehydrogenase E2 component (dihydrolipoamide succinyltransferase): GEM_1924.
D-Glutamate <=> D-Glutamine. D-Glutamine + H2O <=> D-Glutamate + Ammonia (R01579, EC 3.5.1.2). Catalysed by glutaminase: GEM_3501.
L-Glutamine <=> D-Glutamine (R00579, EC 5.1.1.10). Catalysed by amino-acid racemase: GEM_1285.
trans,trans-Farnesyl diphosphate <=> Squalene. 2 trans,trans-Farnesyl diphosphate + NADPH + H+ <=> Squalene + 2 Diphosphate + NADP+ (R06223, EC 2.5.1.21). Catalysed by farnesyl-diphosphate farnesyltransferase: GEM_4358.
Long-chain acyl-[acyl-carrier protein] <=> 5'-Methylthioadenosine. Acyl-[acyl-carrier protein] + S-Adenosyl-L-methionine <=> Acyl-carrier protein + 5'-Methylthioadenosine + N-Acyl-L-homoserine lactone (R08940, EC 2.3.1.184). Catalysed by acyl homoserine lactone synthase: GEM_3749.
Succinate semialdehyde <=> 2,4-Dihydroxyhept-2-enedioate. Succinate semialdehyde + Pyruvate <=> 2,4-Dihydroxyhept-2-enedioate (R01647, EC 4.1.2.52). Catalysed by 4-hydroxy-2-oxoheptanedioate aldolase: GEM_4383.
2-Hydroxy-2,4-pentadienoate <=> 2-Hydroxy-6-oxoocta-2,4,7-trienoate. 2-Hydroxy-6-oxoocta-2,4,7-trienoate + H2O <=> 2-Hydroxy-2,4-pentadienoate + Acrylic acid (R05362, EC 3.7.1.9). Catalysed by 2-hydroxymuconate-semialdehyde hydrolase: GEM_5398.
2-Hydroxy-6-oxoocta-2,4,7-trienoate <=> 3-Vinylcatechol. 3-Vinylcatechol + Oxygen <=> 2-Hydroxy-6-oxoocta-2,4,7-trienoate (R05404, EC 1.13.11.2). Catalysed by catechol 2,3-dioxygenase: GEM_5406.
2-Methylpropanoyl-CoA <=> 2-Methylprop-2-enoyl-CoA. 2-Methylpropanoyl-CoA + Acceptor <=> 2-Methylprop-2-enoyl-CoA + Reduced acceptor (R02661, EC 1.3.8.7). Catalysed by acyl-CoA dehydrogenase: GEM_1747, GEM_4407, GEM_4564, GEM_4689, GEM_5443.
2-Methylprop-2-enoyl-CoA <=> (S)-3-Hydroxyisobutyryl-CoA. 2-Methylprop-2-enoyl-CoA + H2O <=> (S)-3-Hydroxyisobutyryl-CoA (R04224, EC 4.2.1.17). Catalysed by enoyl-CoA hydratase: GEM_2980; 3-hydroxyacyl-CoA dehydrogenase / enoyl-CoA hydratase / 3-hydroxybutyryl-CoA epimerase / enoyl-CoA isomerase: GEM_4690.
(S)-3-Hydroxyisobutyrate <=> (S)-Methylmalonate semialdehyde. (S)-3-Hydroxyisobutyrate + NAD+ <=> (S)-Methylmalonate semialdehyde + NADH + H+ (R05066, EC 1.1.1.31). Catalysed by 3-hydroxyisobutyrate dehydrogenase: GEM_3471, GEM_4591.
(S)-Methylmalonate semialdehyde <=> Propanoyl-CoA. (S)-Methylmalonate semialdehyde + CoA + NAD+ <=> Propanoyl-CoA + CO2 + NADH + H+ (R00935, EC 1.2.1.27). Catalysed by malonate-semialdehyde dehydrogenase (acetylating) / methylmalonate-semialdehyde dehydrogenase: GEM_1998, GEM_3470, GEM_4310, GEM_4590.
(S)-Methylmalonate semialdehyde <=> Methylmalonate. (S)-Methylmalonate semialdehyde + NAD+ + H2O <=> Methylmalonate + NADH + H+ (R03869, EC 1.2.1.3). Catalysed by aldehyde dehydrogenase (NAD+): GEM_1012, GEM_1658, GEM_3210, GEM_4717, GEM_5254.
(S)-Methylmalonate semialdehyde <=> L-3-Aminoisobutanoate. L-Alanine + (S)-Methylmalonate semialdehyde <=> Pyruvate + L-3-Aminoisobutanoate (R04187, EC 2.6.1.18). Catalysed by beta-alanine--pyruvate transaminase: GEM_4311.
2-Methylpropanoyl-CoA <=> [Dihydrolipoyllysine-residue (2-methylpropanoyl)transferase] S-(2-methylpropanoyl)dihydrolipoyllysine. 2-Methylpropanoyl-CoA + Enzyme N6-(dihydrolipoyl)lysine <=> CoA + [Dihydrolipoyllysine-residue (2-methylpropanoyl)transferase] S-(2-methylpropanoyl)dihydrolipoyllysine (R02662, EC 2.3.1.168). Catalysed by 2-oxoisovalerate dehydrogenase E2 component (dihydrolipoyl transacylase): GEM_2215.
D-Phenylalanine <=> Phenylpyruvate. D-Phenylalanine + H2O + Quinone <=> Phenylpyruvate + Ammonia + Hydroquinone (R01374, EC 1.4.5.1). Catalysed by D-amino-acid dehydrogenase: GEM_2456.
Phenylpyruvate <=> 2-Hydroxyphenylacetate. Phenylpyruvate + Oxygen <=> 2-Hydroxyphenylacetate + CO2 (R01372, EC 1.13.11.27). Catalysed by 4-hydroxyphenylpyruvate dioxygenase: GEM_0232, GEM_4236.
D-Phenylalanine <=> Phenylpyruvate. D-Phenylalanine + 2-Oxoglutarate <=> Phenylpyruvate + D-Glutamate (R01582, EC 2.6.1.21). Catalysed by D-alanine transaminase: GEM_0544.
2-Phenylacetamide <=> Phenylacetic acid. 2-Phenylacetamide + H2O <=> Phenylacetic acid + Ammonia (R02540, EC 3.5.1.4). Catalysed by amidase: GEM_0184, GEM_3786.
Phenylacetic acid <=> Phenylacetaldehyde. Phenylacetaldehyde + NAD+ + H2O <=> Phenylacetic acid + NADH + H+ (R02536, EC 1.2.1.39). Catalysed by phenylacetaldehyde dehydrogenase: GEM_3682, GEM_5083, GEM_5541.
Benzene-1,2,4-triol <=> 2-Maleylacetate. Benzene-1,2,4-triol + Oxygen <=> 2-Maleylacetate (R03891, EC 1.13.11.37). Catalysed by hydroxyquinol 1,2-dioxygenase: GEM_5252.
Benzene-1,2,4-triol <=> 3-Hydroxy-cis,cis-muconate. Benzene-1,2,4-triol + Oxygen <=> 3-Hydroxy-cis,cis-muconate (R04061, EC 1.13.11.37). Catalysed by hydroxyquinol 1,2-dioxygenase: GEM_5252.
2,5-Dihydroxybenzoate <=> Maleylpyruvate. 2,5-Dihydroxybenzoate + Oxygen <=> Maleylpyruvate (R02656, EC 1.13.11.4). Catalysed by gentisate 1,2-dioxygenase: GEM_4472.
3-Fumarylpyruvate <=> Fumarate + Pyruvate. 3-Fumarylpyruvate + H2O <=> Fumarate + Pyruvate (R01085, EC 3.7.1.20). Catalysed by fumarylpyruvate hydrolase: GEM_3945, GEM_4471.
L-Phenylalanine <=> N-Acetyl-L-phenylalanine. Acetyl-CoA + L-Phenylalanine <=> CoA + N-Acetyl-L-phenylalanine (R00693, EC 2.3.1.53). Catalysed by L-phenylalanine/L-methionine N-acetyltransferase: GEM_5686.
L-Phenylalanine <=> 2-Phenylacetamide. L-Phenylalanine + Oxygen <=> 2-Phenylacetamide + CO2 (R00698, EC 1.11.1.21). Catalysed by catalase-peroxidase: GEM_2800.
L-Phenylalanine <=> L-Tyrosine. Tetrahydrobiopterin + L-Phenylalanine + Oxygen <=> Dihydrobiopterin + L-Tyrosine + H2O (R01795, EC 1.14.16.1). Catalysed by phenylalanine-4-hydroxylase: GEM_0073.
4-Hydroxyphenylacetaldehyde <=> 4-Hydroxyphenylacetate. 4-Hydroxyphenylacetaldehyde + NAD+ + H2O <=> 4-Hydroxyphenylacetate + NADH + H+ (R02695, EC 1.2.1.39). Catalysed by phenylacetaldehyde dehydrogenase: GEM_3682, GEM_5083, GEM_5541.
4-Hydroxyphenylacetate <=> 3,4-Dihydroxyphenylacetate. 4-Hydroxyphenylacetate + Oxygen + NADH + H+ <=> 3,4-Dihydroxyphenylacetate + NAD+ + H2O (R02698, EC 1.14.14.9). Catalysed by 4-hydroxyphenylacetate 3-monooxygenase: GEM_5625.
Mandelonitrile <=> Prunasin. Prunasin + H2O <=> Mandelonitrile + D-Glucose (R02558, EC 3.2.1.21). Catalysed by beta-glucosidase: GEM_4672.
Prunasin <=> Amygdalin. Prunasin + D-Glucose <=> Amygdalin + H2O (R02985, EC 3.2.1.21). Catalysed by beta-glucosidase: GEM_4672.
Quercetin <=> Isoquercitrin. Isoquercitrin + H2O <=> Quercetin + beta-D-Glucose (R13065, EC 3.2.1.21). Catalysed by beta-glucosidase: GEM_4672.
Feruloyl-CoA <=> 4-Hydroxy-3-methoxyphenyl-beta-hydroxypropanoyl-CoA. Feruloyl-CoA + H2O <=> 4-Hydroxy-3-methoxyphenyl-beta-hydroxypropanoyl-CoA (R05772, EC 4.1.2.61). Catalysed by feruloyl-CoA hydratase/lyase: GEM_5614.
4-Hydroxy-3-methoxyphenyl-beta-hydroxypropanoyl-CoA <=> 4-Hydroxy-3-methoxy-benzaldehyde. 4-Hydroxy-3-methoxyphenyl-beta-hydroxypropanoyl-CoA <=> 4-Hydroxy-3-methoxy-benzaldehyde + Acetyl-CoA (R05773, EC 4.1.2.61). Catalysed by feruloyl-CoA hydratase/lyase: GEM_5614.
4-Hydroxy-3-methoxy-benzaldehyde <=> Vanillate. 4-Hydroxy-3-methoxy-benzaldehyde + NAD+ + H2O <=> Vanillate + NADH + H+ (R05699, EC 1.2.1.67). Catalysed by vanillin dehydrogenase: GEM_5615.
Ferulate <=> Feruloyl-CoA. Ferulate + CoA + ATP <=> Feruloyl-CoA + Products of ATP breakdown (R05744, EC 6.2.1.34). Catalysed by trans-feruloyl-CoA synthase: GEM_5616.
4-Coumaryl alcohol <=> p-Hydroxyphenyl lignin (R04007, EC 1.11.1.21). Catalysed by catalase-peroxidase: GEM_2800.
Coniferyl alcohol <=> Guaiacyl lignin (R02596, EC 1.11.1.21). Catalysed by catalase-peroxidase: GEM_2800.
Sinapyl alcohol <=> Syringyl lignin (R03919, EC 1.11.1.21). Catalysed by catalase-peroxidase: GEM_2800.
Itaconate <=> Itaconyl-CoA. ATP + Itaconate + CoA <=> ADP + Orthophosphate + Itaconyl-CoA (R02404, EC 6.2.1.5). Catalysed by succinyl-CoA synthetase alpha subunit: GEM_0789; succinyl-CoA synthetase beta subunit: GEM_0788.
Glycerone phosphate <=> Methylglyoxal. Glycerone phosphate <=> Methylglyoxal + Orthophosphate (R01016, EC 4.2.3.3). Catalysed by methylglyoxal synthase: GEM_1119.
2-Deoxy-5-keto-D-gluconic acid 6-phosphate <=> 2-Deoxy-5-keto-D-gluconic acid. 2-Deoxy-5-keto-D-gluconic acid + ATP <=> 2-Deoxy-5-keto-D-gluconic acid 6-phosphate + ADP (R05661, EC 2.7.1.92). Catalysed by 5-dehydro-2-deoxygluconokinase: GEM_2007.
GTP <=> Guanosine 3'-diphosphate 5'-triphosphate. ATP + GTP <=> AMP + Guanosine 3'-diphosphate 5'-triphosphate (R00429, EC 2.7.6.5). Catalysed by GTP pyrophosphokinase: GEM_1959; GTP diphosphokinase / guanosine-3',5'-bis(diphosphate) 3'-diphosphatase: GEM_2526.
Guanosine 3'-diphosphate 5'-triphosphate <=> Guanosine 3',5'-bis(diphosphate). Guanosine 3'-diphosphate 5'-triphosphate + H2O <=> Guanosine 3',5'-bis(diphosphate) + Orthophosphate (R03409, EC 3.6.1.11, 3.6.1.40). Catalysed by exopolyphosphatase / guanosine-5'-triphosphate,3'-diphosphate pyrophosphatase: GEM_2146.
Guanosine 3',5'-bis(diphosphate) <=> GDP. Guanosine 3',5'-bis(diphosphate) + H2O <=> GDP + Diphosphate (R00336, EC 3.1.7.2). Catalysed by GTP diphosphokinase / guanosine-3',5'-bis(diphosphate) 3'-diphosphatase: GEM_2526.
GDP <=> GTP. GTP + Pyruvate <=> GDP + Phosphoenolpyruvate (R00430, EC 2.7.1.40). Catalysed by pyruvate kinase: GEM_0806.
Guanine <=> GMP. GMP + Diphosphate <=> Guanine + 5-Phospho-alpha-D-ribose 1-diphosphate (R01229, EC 2.4.2.8). Catalysed by hypoxanthine phosphoribosyltransferase: GEM_2930.
Xanthine <=> Xanthosine 5'-phosphate. Xanthosine 5'-phosphate + Diphosphate <=> Xanthine + 5-Phospho-alpha-D-ribose 1-diphosphate (R02142, EC 2.4.2.8). Catalysed by hypoxanthine phosphoribosyltransferase: GEM_2930.
Xanthosine 5'-phosphate <=> Xanthosine. Xanthosine 5'-phosphate + H2O <=> Xanthosine + Orthophosphate (R02719, EC 3.1.3.5). Catalysed by 5'/3'-nucleotidase: GEM_1603, GEM_5369.
Xanthosine <=> Xanthine. Xanthosine + Orthophosphate <=> Xanthine + alpha-D-Ribose 1-phosphate (R02297, EC 2.4.2.1). Catalysed by purine/pyrimidine-nucleoside phosphorylase: GEM_3912.
dGTP <=> dGMP. dGTP + H2O <=> dGMP + Diphosphate (R01855, EC 3.6.1.-). Catalysed by XTP/dITP diphosphohydrolase: GEM_2531.
dGTP <=> Deoxyguanosine. dGTP + H2O <=> Deoxyguanosine + Triphosphate (R01856, EC 3.1.5.1). Catalysed by dGTPase: GEM_3127.
Deoxyguanosine <=> dGMP. dGMP + H2O <=> Deoxyguanosine + Orthophosphate (R01968, EC 3.1.3.5). Catalysed by 5'/3'-nucleotidase: GEM_1603, GEM_5369.
Dihydrofolate <=> Folate. Dihydrofolate + NAD+ <=> Folate + NADH + H+ (R02235, EC 1.5.1.3). Catalysed by dihydrofolate reductase: GEM_2438.
Folate <=> Tetrahydrofolate. Tetrahydrofolate + 2 NAD+ <=> Folate + 2 NADH + 2 H+ (R00937, EC 1.5.1.3). Catalysed by dihydrofolate reductase: GEM_2438.
Tetrahydrofolate <=> 10-Formyltetrahydrofolate. 10-Formyltetrahydrofolate + H2O <=> Formate + Tetrahydrofolate (R00944, EC 3.5.1.10). Catalysed by formyltetrahydrofolate deformylase: GEM_0660, GEM_3370.
Folinic acid <=> 5,10-Methenyltetrahydrofolate. ATP + Folinic acid + H+ <=> ADP + Orthophosphate + 5,10-Methenyltetrahydrofolate (R02301, EC 6.3.3.2). Catalysed by 5-formyltetrahydrofolate cyclo-ligase: GEM_0407.
Tetrahydrofolate <=> 10-Formyltetrahydrofolate. L-Methionyl-tRNA + 10-Formyltetrahydrofolate <=> Tetrahydrofolate + N-Formylmethionyl-tRNA (R03940, EC 2.1.2.9). Catalysed by methionyl-tRNA formyltransferase: GEM_0308, GEM_1563.
Tetrahydrofolate <=> 5,10-Methenyltetrahydrofolate. 5'-Phosphoribosylglycinamide + 5,10-Methenyltetrahydrofolate + H2O <=> 5'-Phosphoribosyl-N-formylglycinamide + Tetrahydrofolate (R04326, EC 2.1.2.2). Catalysed by phosphoribosylglycinamide formyltransferase 1: GEM_0920.
Folate <=> Tetrahydrofolate. Tetrahydrofolate + 2 NADP+ <=> Folate + 2 NADPH + 2 H+ (R00940, EC 1.5.1.3). Catalysed by dihydrofolate reductase: GEM_2438.
Dihydrofolate <=> Folate. Dihydrofolate + NADP+ <=> Folate + NADPH + H+ (R02236, EC 1.5.1.3). Catalysed by dihydrofolate reductase: GEM_2438.
L-Methionine <=> Methanethiol. O-Acetyl-L-homoserine + Methanethiol <=> L-Methionine + Acetate (R00651, EC 2.5.1.49). Catalysed by O-acetylhomoserine (thiol)-lyase: GEM_5073.
Methanethiol <=> Hydrogen sulfide. Methanethiol + Oxygen + H2O <=> Hydrogen sulfide + Formaldehyde + Hydrogen peroxide (R01851, EC 1.8.3.4). Catalysed by methanethiol oxidase: GEM_0857.
Thiosulfate <=> Sulfite. Thiosulfate + Cyanide ion <=> Sulfite + Thiocyanate (R01931, EC 2.8.1.1). Catalysed by thiosulfate/3-mercaptopyruvate sulfurtransferase: GEM_4875.
P1,P4-Bis(5'-adenosyl)tetraphosphate <=> ADP. P1,P4-Bis(5'-adenosyl)tetraphosphate + H2O <=> 2 ADP (R00125, EC 3.6.1.41). Catalysed by bis(5'-nucleosyl)-tetraphosphatase (symmetrical): GEM_2656.
AMP <=> Adenine. AMP + H2O <=> Adenine + D-Ribose 5-phosphate (R00182, EC 3.2.2.4). Catalysed by AMP nucleosidase: GEM_4883.
AMP <=> Adenosine. ATP + Adenosine <=> ADP + AMP (R00185, EC 2.7.1.20). Catalysed by adenosine kinase: GEM_2921.
Adenosine <=> Adenine. Adenosine + Orthophosphate <=> Adenine + alpha-D-Ribose 1-phosphate (R01561, EC 2.4.2.1). Catalysed by purine-nucleoside/S-methyl-5'-thioadenosine phosphorylase / adenosine deaminase: GEM_1634; purine/pyrimidine-nucleoside phosphorylase: GEM_3912.
AMP <=> Adenine. AMP + Diphosphate <=> Adenine + 5-Phospho-alpha-D-ribose 1-diphosphate (R00190, EC 2.4.2.7). Catalysed by adenine phosphoribosyltransferase: GEM_0657.
3',5'-Cyclic AMP <=> AMP. 3',5'-Cyclic AMP + H2O <=> AMP (R00191, EC 3.1.4.53). Catalysed by 3',5'-cyclic-AMP phosphodiesterase: GEM_2260.
dATP <=> dADP. dATP + Pyruvate <=> dADP + Phosphoenolpyruvate (R01138, EC 2.7.1.40). Catalysed by pyruvate kinase: GEM_0806.

Name of this pathway: Metabolic pathways - Burkholderia cepacia GG4
KEGG pathway bct01100
